# Porphyrin metabolism - Rhodococcus sp. WMMA185
KEGG pathway rhw00860
Organism: Rhodococcus sp. WMMA185 (Prokaryotes > Bacteria > Actinomycetota > Rhodococcus)
Derived from the reference map by orthology, which does not show that the pathway is active here.
Class: Metabolism > Metabolism of cofactors and vitamins

Porphyrins are a group of chemical compounds with the backbone ring structure consisting of four linked pyrrole units. Metal complexes of porphyrins, as well as those of corrinoids with the one-carbon shorter ring structure, play important biological roles. They include iron-containing heme, magnesium-containing chlorophyll, nickel-containing coenzyme F430 and cobalt-containing cobamide (such as vitamin B12 coenzyme) as shown in this map.

## Siroheme biosynthesis, glutamyl-tRNA => siroheme (module M00846, complete in this genome)
1. L-Glutamyl-tRNA(Glu) => (S)-4-Amino-5-oxopentanoate. L-Glutamyl-tRNA(Glu) + NADPH + H+ <=> (S)-4-Amino-5-oxopentanoate + tRNA(Glu) + NADP+ (R04109, EC 1.2.1.70). Catalysed by glutamyl-tRNA reductase: BFN03_12655.
2. (S)-4-Amino-5-oxopentanoate => 5-Aminolevulinate. 5-Aminolevulinate <=> (S)-4-Amino-5-oxopentanoate (R02272, EC 5.4.3.8). Catalysed by glutamate-1-semialdehyde 2,1-aminomutase: BFN03_12590.
3. 5-Aminolevulinate => Porphobilinogen. 2 5-Aminolevulinate <=> Porphobilinogen + 2 H2O (R00036, EC 4.2.1.24). Catalysed by porphobilinogen synthase: BFN03_12640.
4. Porphobilinogen => Hydroxymethylbilane. 4 Porphobilinogen + H2O <=> Hydroxymethylbilane + 4 Ammonia (R00084, EC 2.5.1.61). Catalysed by hydroxymethylbilane synthase: BFN03_12650.
5. Hydroxymethylbilane => Uroporphyrinogen III. Hydroxymethylbilane <=> Uroporphyrinogen III + H2O (R03165, EC 4.2.1.75). Catalysed by uroporphyrinogen-III synthase: BFN03_02595; uroporphyrinogen III methyltransferase / synthase: BFN03_12645.
6. Uroporphyrinogen III => Precorrin 2. 2 S-Adenosyl-L-methionine + Uroporphyrinogen III <=> 2 S-Adenosyl-L-homocysteine + Precorrin 2 (R03194, EC 2.1.1.107). Catalysed by uroporphyrin-III C-methyltransferase / precorrin-2 dehydrogenase / sirohydrochlorin ferrochelatase: BFN03_05925; uroporphyrinogen III methyltransferase / synthase: BFN03_12645.
7. Precorrin 2 => Sirohydrochlorin. Precorrin 2 + NAD+ <=> Sirohydrochlorin + NADH + H+ (R03947, EC 1.3.1.76). Catalysed by uroporphyrin-III C-methyltransferase / precorrin-2 dehydrogenase / sirohydrochlorin ferrochelatase: BFN03_05925.
8. Sirohydrochlorin => Siroheme. Siroheme + 2 H+ <=> Fe2+ + Sirohydrochlorin (R02864, EC 4.99.1.4). Catalysed by uroporphyrin-III C-methyltransferase / precorrin-2 dehydrogenase / sirohydrochlorin ferrochelatase: BFN03_05925.

## Cobalamin biosynthesis, aerobic, uroporphyrinogen III => precorrin 2 => cobyrinate a,c-diamide (module M00925, partly present)
1. Uroporphyrinogen III => Precorrin 2. Reaction R03194 (BFN03_05925, BFN03_12645), as in step 6 of module M00846.
2. Precorrin 2 => Precorrin 3A. S-Adenosyl-L-methionine + Precorrin 2 <=> S-Adenosyl-L-homocysteine + Precorrin 3A + H+ (R03948, EC 2.1.1.130). Catalysed by precorrin-2 C20-methyltransferase / precorrin-3B C17-methyltransferase: BFN03_08215.
3. Precorrin 3A => Precorrin 3B. Precorrin 3A + Oxygen + NADH + H+ <=> Precorrin 3B + NAD+ + H2O (R05217, EC 1.14.13.83). Catalysed by precorrin-3B synthase: BFN03_08205.
4. Precorrin 3B => Precorrin 4. S-Adenosyl-L-methionine + Precorrin 3B <=> S-Adenosyl-L-homocysteine + Precorrin 4 (R05180, EC 2.1.1.131). Catalysed by precorrin-2 C20-methyltransferase / precorrin-3B C17-methyltransferase: BFN03_08215.
5. Precorrin 4 => Precorrin 5. S-Adenosyl-L-methionine + Precorrin 4 <=> S-Adenosyl-L-homocysteine + Precorrin 5 (R05181, EC 2.1.1.133). Catalysed by precorrin-4/cobalt-precorrin-4 C11-methyltransferase: BFN03_08255.
6. Precorrin 5 => Precorrin 6X. Precorrin 6X + Acetate + S-Adenosyl-L-homocysteine <=> Precorrin 5 + S-Adenosyl-L-methionine + H2O (R05219, EC 2.1.1.152). Catalysed by precorrin-6A synthase: BFN03_13470.
7. Precorrin 6X => Precorrin 6Y. Precorrin 6Y + NADP+ <=> Precorrin 6X + NADPH + H+ (R05150, EC 1.3.1.54). Catalysed by precorrin-6A/cobalt-precorrin-6A reductase: BFN03_08250.
8. Precorrin 6Y => Precorrin 8X. 2 S-Adenosyl-L-methionine + Precorrin 6Y <=> 2 S-Adenosyl-L-homocysteine + Precorrin 8X + CO2 (R05149, EC 2.1.1.132). Catalysed by precorrin-6B C5,15-methyltransferase / cobalt-precorrin-6B C5,C15-methyltransferase: BFN03_08260.
9. Precorrin 8X <=> Hydrogenobyrinate (R05177, EC 5.4.99.61). Catalysed by precorrin-8X/cobalt-precorrin-8 methylmutase: cobH (BFN03_08210).
10. Hydrogenobyrinate => Hydrogenobyrinate a,c diamide. Hydrogenobyrinate + 2 L-Glutamine + 2 ATP + 2 H2O <=> Hydrogenobyrinate a,c diamide + 2 Orthophosphate + 2 L-Glutamate + 2 ADP (R05224, EC 6.3.5.9). Catalysed by cobyrinic acid a,c-diamide synthase: BFN03_05915.
11. Hydrogenobyrinate a,c diamide => Cob(II)yrinate a,c diamide. Hydrogenobyrinate a,c diamide + Cobalt ion + ATP + H2O <=> Cob(II)yrinate a,c diamide + Orthophosphate + ADP + H+ (R05227, EC 6.6.1.2). Catalysed by cobaltochelatase CobN: BFN03_08200.

## Cobalamin biosynthesis, cobyrinate a,c-diamide => cobalamin (module M00122, partly present)
1. Cob(II)yrinate a,c diamide => Adenosyl cobyrinate a,c diamide. 2 ATP + 2 Cob(II)yrinate a,c diamide + [Reduced NADPH---hemoprotein reductase] <=> 2 Triphosphate + 2 Adenosyl cobyrinate a,c diamide + [Oxidized NADPH---hemoprotein reductase] (R12184, EC 2.5.1.17). Catalysed by cob(I)alamin adenosyltransferase: BFN03_11160; cob(I)alamin adenosyltransferase: BFN03_05910.
2. Adenosyl cobyrinate a,c diamide => Adenosyl cobyrinate hexaamide. Adenosyl cobyrinate a,c diamide + 4 L-Glutamine + 4 ATP + 4 H2O <=> Adenosyl cobyrinate hexaamide + 4 L-Glutamate + 4 Orthophosphate + 4 ADP (R05225, EC 6.3.5.10). Catalysed by adenosylcobyric acid synthase: BFN03_05870.
3. Adenosyl cobyrinate hexaamide => Adenosyl cobinamide. ATP + Adenosyl cobyrinate hexaamide + (R)-1-Aminopropan-2-ol <=> ADP + Orthophosphate + Adenosyl cobinamide (R07302, EC 6.3.1.10). Catalysed by adenosylcobinamide-phosphate synthase: BFN03_10140.
4. Adenosyl cobinamide => Adenosyl cobinamide phosphate. Adenosyl cobinamide + ATP <=> Adenosyl cobinamide phosphate + ADP (R05221, EC 2.7.1.156). Catalysed by adenosylcobinamide kinase / adenosylcobinamide-phosphate guanylyltransferase: BFN03_09920. Alternatively: Adenosyl cobinamide + GTP <=> Adenosyl cobinamide phosphate + GDP (R06558, EC 2.7.1.156). Catalysed by adenosylcobinamide kinase / adenosylcobinamide-phosphate guanylyltransferase: BFN03_09920.
Alternative to steps 3-4: Adenosyl cobyrinate hexaamide => Adenosyl cobinamide phosphate. Adenosyl cobyrinate hexaamide + D-1-Aminopropan-2-ol O-phosphate + ATP <=> Adenosyl cobinamide phosphate + ADP + Orthophosphate (R06529, EC 6.3.1.10). Catalysed by adenosylcobinamide-phosphate synthase: BFN03_10140.
5. Adenosyl cobinamide phosphate => Adenosine-GDP-cobinamide. Adenosyl cobinamide phosphate + GTP <=> Adenosine-GDP-cobinamide + Diphosphate (R05222, EC 2.7.7.62). Catalysed by adenosylcobinamide kinase / adenosylcobinamide-phosphate guanylyltransferase: BFN03_09920.
6. New starting compound: Dimethylbenzimidazole => N1-(5-Phospho-alpha-D-ribosyl)-5,6-dimethylbenzimidazole. Reaction R04148. No gene is listed for this step.
7. N1-(5-Phospho-alpha-D-ribosyl)-5,6-dimethylbenzimidazole => alpha-Ribazole. N1-(5-Phospho-alpha-D-ribosyl)-5,6-dimethylbenzimidazole + H2O <=> alpha-Ribazole + Orthophosphate (R04594, EC 3.1.3.73). Catalysed by ribonuclease H / adenosylcobalamin/alpha-ribazole phosphatase: BFN03_10105.
8. Adenosine-GDP-cobinamide + alpha-Ribazole => Cobamide coenzyme. Cobamide coenzyme + GMP <=> Adenosine-GDP-cobinamide + alpha-Ribazole (R05223, EC 2.7.8.26). Catalysed by adenosylcobinamide-GDP ribazoletransferase: BFN03_09930.

## Heme biosynthesis, plants and bacteria, glutamate => heme (module M00121, partly present)
1. L-Glutamate => L-Glutamyl-tRNA(Glu). tRNA(Glu) + L-Glutamate + ATP <=> L-Glutamyl-tRNA(Glu) + Diphosphate + AMP (R05578, EC 6.1.1.17). Catalysed by glutamyl-tRNA synthetase: BFN03_05380, BFN03_16600.
2. L-Glutamyl-tRNA(Glu) => (S)-4-Amino-5-oxopentanoate. Reaction R04109 (BFN03_12655), as in step 1 of module M00846.
3. (S)-4-Amino-5-oxopentanoate => 5-Aminolevulinate. Reaction R02272 (BFN03_12590), as in step 2 of module M00846.
4. 5-Aminolevulinate => Porphobilinogen. Reaction R00036 (BFN03_12640), as in step 3 of module M00846.
5. Porphobilinogen => Hydroxymethylbilane. Reaction R00084 (BFN03_12650), as in step 4 of module M00846.
6. Hydroxymethylbilane => Uroporphyrinogen III. Reaction R03165 (BFN03_02595, BFN03_12645), as in step 5 of module M00846.
7. Uroporphyrinogen III => Coproporphyrinogen III. Uroporphyrinogen III <=> Coproporphyrinogen III + 4 CO2 (R03197, EC 4.1.1.37). Catalysed by uroporphyrinogen decarboxylase: BFN03_06605.
8. Coproporphyrinogen III => Protoporphyrinogen IX. Reaction R03220 or R06895. No gene is listed for this step.
9. Protoporphyrinogen IX => Protoporphyrin. Reaction R03222 or R09489 or R12605. No gene is listed for this step.
10. Protoporphyrin => Heme. Reaction R00310. No gene is listed for this step.

## Further reactions
Cobalt-sirohydrochlorin => Cobalt-factor III. Cobalt-sirohydrochlorin + S-Adenosyl-L-methionine <=> Cobalt-factor III + S-Adenosyl-L-homocysteine (R05808, EC 2.1.1.151). Catalysed by precorrin-2 C20-methyltransferase / precorrin-3B C17-methyltransferase: BFN03_08215.
Cobalt-precorrin 4 => Cobalt-precorrin 5A. Cobalt-precorrin 4 + S-Adenosyl-L-methionine <=> Cobalt-precorrin 5A + S-Adenosyl-L-homocysteine (R05810, EC 2.1.1.271). Catalysed by precorrin-4/cobalt-precorrin-4 C11-methyltransferase: BFN03_08255.
Cobalt-precorrin 5A => Cobalt-precorrin 5B. Cobalt-precorrin 5A + H2O <=> Cobalt-precorrin 5B + Acetaldehyde (R07772, EC 3.7.1.12). Catalysed by cobalt-precorrin 5A hydrolase: BFN03_05920.
Cobalt-precorrin 6 => Cobalt-dihydro-precorrin 6. Cobalt-precorrin 6 + NADH + H+ <=> Cobalt-dihydro-precorrin 6 + NAD+ (R05812, EC 1.3.1.106). Catalysed by precorrin-6A/cobalt-precorrin-6A reductase: BFN03_08250.
Cobalt-dihydro-precorrin 6 => Cobalt-precorrin 7. Cobalt-dihydro-precorrin 6 + S-Adenosyl-L-methionine <=> Cobalt-precorrin 7 + S-Adenosyl-L-homocysteine + CO2 (R07774, EC 2.1.1.196). Catalysed by precorrin-6B C5,15-methyltransferase / cobalt-precorrin-6B C5,C15-methyltransferase: BFN03_08260.
Cobalt-precorrin 7 => Cobalt-precorrin 8. Cobalt-precorrin 7 + S-Adenosyl-L-methionine <=> Cobalt-precorrin 8 + S-Adenosyl-L-homocysteine (R07775, EC 2.1.1.289). Catalysed by precorrin-6B C5,15-methyltransferase / cobalt-precorrin-6B C5,C15-methyltransferase: BFN03_08260.
Cobalt-precorrin 8 <=> Cobyrinate (R05814, EC 5.4.99.60). Catalysed by precorrin-8X/cobalt-precorrin-8 methylmutase: cobH.
Cobyrinate => Cob(II)yrinate a,c diamide. Cobyrinate + 2 L-Glutamine + 2 ATP + 2 H2O <=> Cob(II)yrinate a,c diamide + 2 L-Glutamate + 2 ADP + 2 Orthophosphate (R05815, EC 6.3.5.11). Catalysed by cobyrinic acid a,c-diamide synthase: BFN03_05915.
Fe-coproporphyrin III => Heme. Fe-coproporphyrin III + 2 Hydrogen peroxide <=> Heme + 2 CO2 + 4 H2O (R11522, EC 1.3.98.5). Catalysed by hydrogen peroxide-dependent heme synthase: BFN03_06615.
Cob(I)yrinate a,c diamide => Adenosyl cobyrinate a,c diamide. Cob(I)yrinate a,c diamide + ATP <=> Adenosyl cobyrinate a,c diamide + Triphosphate (R05220, EC 2.5.1.17). Catalysed by cob(I)alamin adenosyltransferase: BFN03_11160; cob(I)alamin adenosyltransferase: BFN03_05910.
Uroporphyrinogen I => Coproporphyrinogen I. Uroporphyrinogen I <=> Coproporphyrinogen I + 4 CO2 (R04972, EC 4.1.1.37). Catalysed by uroporphyrinogen decarboxylase: BFN03_06605.
Protoporphyrin => Magnesium protoporphyrin. ATP + Protoporphyrin + Magnesium cation + H2O <=> ADP + Orthophosphate + Magnesium protoporphyrin + 2 H+ (R03877, EC 6.6.1.1). Catalysed by magnesium chelatase subunit D: BFN03_05905.
Fe2+ => Fe3+. Oxygen + 4 Fe2+ + 4 H+ <=> 4 Fe3+ + 2 H2O (R00078, EC 1.16.3.1). Catalysed by bacterioferritin: BFN03_17195; bacterioferritin B: BFN03_17285; multicopper oxidase: BFN03_05730, BFN03_18635, BFN03_00185.
Biliverdin => Bilirubin. Bilirubin + Oxidised coenzyme F420-(gamma-Glu)n <=> Biliverdin + Reduced coenzyme F420-(gamma-Glu)n (R12481, EC 1.3.98.-). Catalysed by F420H(2)-dependent biliverdin reductase: BFN03_08270.
Heme => Heme O. Heme + H2O + trans,trans-Farnesyl diphosphate <=> Heme O + Diphosphate (R07411, EC 2.5.1.141). Catalysed by heme o synthase: BFN03_07500.
Heme O => Heme A. Heme O + H2O + 2 Acceptor <=> Heme A + 2 Reduced acceptor (R07412, EC 1.17.99.9). Catalysed by heme a synthase: BFN03_07515.
Cob(I)alamin => Cobamide coenzyme. ATP + Cob(I)alamin <=> Triphosphate + Cobamide coenzyme (R01492, EC 2.5.1.17). Catalysed by cob(I)alamin adenosyltransferase: BFN03_11160; cob(I)alamin adenosyltransferase: BFN03_05910.
Cobinamide => Adenosyl cobinamide. ATP + Cobinamide <=> Triphosphate + Adenosyl cobinamide (R07268, EC 2.5.1.17). Catalysed by cob(I)alamin adenosyltransferase: BFN03_11160; cob(I)alamin adenosyltransferase: BFN03_05910.

## Compounds on the reference map, across all species
L-Glutamate; Heme; Glycine; L-Threonine; Cobamide coenzyme; 5-Aminolevulinate; Bilirubin; Biliverdin; Cytochrome c; Cob(II)alamin; Siroheme; Cob(I)alamin; Porphobilinogen; Aquacob(III)alamin; Hydroxymethylbilane; Uroporphyrinogen III; Protoporphyrinogen IX; Hemoglobin; Chlorophyllide; Protoporphyrin; Precorrin 2; Uroporphyrin III; 4,5-Dioxopentanoate; Cyanocobalamin; Protochlorophyllide; L-Glutamyl-tRNA(Glu); Transferrin[Fe(II)]2; Dimethylbenzimidazole; Transferrin[Fe(III)]2; (R)-1-Aminopropan-2-ol; Coproporphyrinogen III; Aminoimidazole ribotide; Magnesium protoporphyrin; (S)-4-Amino-5-oxopentanoate; D-1-Aminopropan-2-ol O-phosphate; Magnesium protoporphyrin monomethyl ester; N1-(5-Phospho-alpha-D-ribosyl)-5,6-dimethylbenzimidazole; Chlorophyll a; Chlorophyll b; Uroporphyrinogen I; Uroporphyrin I; Coproporphyrinogen I; Coproporphyrin I; Coproporphyrin III; Precorrin 3A; Cobyrinate; Cobinamide; alpha-Ribazole; Coenzyme F430; Sirohydrochlorin; Apoferritin; Apotransferrin; Oxyhemoglobin; Myoglobin; Cytochrome a; Catalase; Peroxidase; (3Z)-Phycocyanobilin; Bilirubin beta-diglucuronide; L-Urobilinogen; I-Urobilinogen; D-Urobilinogen; L-Urobilin; Urobilin; D-Urobilin; Pheophytin a; Bacteriopheophytin; (3Z)-Phycoerythrobilin; (3Z)-Phytochromobilin; Precorrin 6Y; Precorrin 6X; Hydrogenobyrinate; Precorrin 3B; Precorrin 4; Precorrin 8X; Precorrin 5; Hydrogenobyrinate a,c diamide; Cob(II)yrinate a,c diamide; Cob(I)yrinate a,c diamide; Adenosyl cobyrinate a,c diamide; Adenosyl cobyrinate hexaamide; Adenosyl cobinamide; Adenosyl cobinamide phosphate; Adenosine-GDP-cobinamide; Bacteriochlorophyll a; Bacteriochlorophyll b; Cobalt-sirohydrochlorin; Cobalt-precorrin 4; Cobalt-precorrin 6; Cobalt-dihydro-precorrin 6; Cobalt-precorrin 8; 15,16-Dihydrobiliverdin; 13(1)-Hydroxy-magnesium-protoporphyrin IX 13-monomethyl ester; 13(1)-Oxo-magnesium-protoporphyrin IX 13-monomethyl ester; Divinylprotochlorophyllide; Divinyl chlorophyllide a; Divinylchlorophyll a; Zn-Bacteriochlorophyll a; L-Threonine O-3-phosphate; Fe2+; Fe3+; Heme A; Heme O; Cobalt-precorrin 5A; Cobalt-precorrin 5B; Cobalt-precorrin 7; 7(1)-Hydroxychlorophyllide a; Chlorophyllide b; Cobalt-factor III; Pheophorbide a; Red chlorophyll catabolite; Pyropheophorbide a; Primary fluorescent chlorophyll catabolite; 7(1)-Hydroxychlorophyll a; 3-Vinylbacteriochlorophyllide a; 3-Hydroxyethylbacteriochlorophyllide a; 3-Hydroxyethylchlorophyllide a; Bacteriochlorophyllide a; Bacteriochlorophyllide b; 8-Ethyl-12-methyl-3-vinylbacteriochlorophyllide d; Bacteriochlorophyllide d; Bacteriochlorophyllide c; Bacteriochlorophyll d; Bacteriochlorophyll c; Ferritin; 5-Oxo-delta-bilirubin; Geranylgeranyl bacteriochlorophyllide a; Fe-coproporphyrin III; 8,12-Diethyl-3-vinylbacteriochlorophyllide d; 12-Ethyl-8-propyl-3-vinylbacteriochlorophyllide d; 12-Ethyl-8-isobutyl-3-vinylbacteriochlorophyllide d; 8-Ethyl-12-methylbacteriochlorophyllide d; 8,12-Diethylbacteriochlorophyllide d; 12-Ethyl-8-propylbacteriochlorophyllide d; 12-Ethyl-8-isobutylbacteriochlorophyllide d; Geranylgeranyl bacteriochlorophyllide b; Nickel-sirohydrochlorin; Nickel-sirohydrochlorin a,c-diamide; 15,17(3)-Seco-F430-17(3)-acid; Bacteriochlorophyllide e; Biliverdin-IX-delta; Biliverdin-IX-beta; 5-Hydroxybenzimidazole; 12,18-Didecarboxysiroheme; Dihydro-heme d1; Heme d1; 5-Methoxybenzimidazole; 5-Methoxy-6-methylbenzimidazole

## Modules complete in this genome
Siroheme biosynthesis, glutamyl-tRNA => siroheme (M00846)

## Related pathways
Purine metabolism; Alanine, aspartate and glutamate metabolism; Glycine, serine and threonine metabolism; Riboflavin metabolism
